Glycine, serine and threonine metabolism - Aggregatibacter aphrophilus NJ8700
KEGG pathway aap00260
Organism: Aggregatibacter aphrophilus NJ8700 (Prokaryotes > Bacteria > other Gammaproteobacteria > Aggregatibacter)
The steps and any description are KEGG's general ones. This genome's genes are matched to them by orthology.
Class: Metabolism > Amino acid metabolism

Serine is derived from 3-phospho-D-glycerate, an intermediate of glycolysis, and glycine is derived from serine. Threonine is an essential amino acid, which animals cannot synthesize. In bacteria and plants, threonine is derived from aspartate.

Serine biosynthesis, glycerate-3P => serine (module M00020, complete in this genome)
1. 3-Phospho-D-glycerate <=> 3-Phosphonooxypyruvate. 3-Phospho-D-glycerate + NAD+ <=> 3-Phosphonooxypyruvate + NADH + H+ (R01513, EC 1.1.1.95). Catalysed by D-3-phosphoglycerate dehydrogenase / 2-oxoglutarate reductase: NT05HA_2355.
2. 3-Phosphonooxypyruvate <=> O-Phospho-L-serine. O-Phospho-L-serine + 2-Oxoglutarate <=> 3-Phosphonooxypyruvate + L-Glutamate (R04173, EC 2.6.1.52). Catalysed by phosphoserine aminotransferase: NT05HA_1254.
3. O-Phospho-L-serine => L-Serine. O-Phospho-L-serine + H2O <=> L-Serine + Orthophosphate (R00582, EC 3.1.3.3). Catalysed by phosphoserine phosphatase: NT05HA_2341.

Threonine biosynthesis, aspartate => homoserine => threonine (module M00018, partly present)
1. L-Aspartate => 4-Phospho-L-aspartate. ATP + L-Aspartate <=> ADP + 4-Phospho-L-aspartate (R00480, EC 2.7.2.4). Catalysed by aspartate kinase: NT05HA_1404.
2. 4-Phospho-L-aspartate => L-Aspartate 4-semialdehyde. L-Aspartate 4-semialdehyde + Orthophosphate + NADP+ <=> 4-Phospho-L-aspartate + NADPH + H+ (R02291, EC 1.2.1.11). Catalysed by aspartate-semialdehyde dehydrogenase: NT05HA_1692.
3. L-Aspartate 4-semialdehyde <=> L-Homoserine. Reaction R01773 or R01775. No gene is listed for this step.
4. L-Homoserine => O-Phospho-L-homoserine. ATP + L-Homoserine <=> ADP + O-Phospho-L-homoserine (R01771, EC 2.7.1.39). Catalysed by homoserine kinase: NT05HA_0141.
5. O-Phospho-L-homoserine => L-Threonine. O-Phospho-L-homoserine + H2O <=> L-Threonine + Orthophosphate (R01466, EC 4.2.3.1). Catalysed by threonine synthase: NT05HA_0139.

Further reactions
Glycine <=> L-Serine. 5,10-Methylenetetrahydrofolate + Glycine + H2O <=> Tetrahydrofolate + L-Serine (R00945, EC 2.1.2.1). Catalysed by glycine hydroxymethyltransferase: NT05HA_1325.
L-Serine => Pyruvate. L-Serine <=> Pyruvate + Ammonia (R00220, EC 4.3.1.17, 4.3.1.19). Catalysed by L-serine dehydratase: NT05HA_2374; threonine dehydratase: NT05HA_1735.
Dihydrolipoylprotein => Lipoylprotein. Dihydrolipoylprotein + NAD+ <=> Lipoylprotein + NADH + H+ (R03815, EC 1.8.1.4). Catalysed by dihydrolipoyl dehydrogenase: NT05HA_0658.
L-Allothreonine => L-2-Amino-3-oxobutanoic acid. L-Allothreonine + NADP+ <=> L-2-Amino-3-oxobutanoic acid + NADPH + H+ (R10851, EC 1.1.1.381). Catalysed by 3-hydroxy acid dehydrogenase / malonic semialdehyde reductase: NT05HA_0824.
L-Threonine => 2-Oxobutanoate. L-Threonine <=> 2-Oxobutanoate + Ammonia (R00996, EC 4.3.1.19). Catalysed by threonine dehydratase: NT05HA_1735.
L-Serine => Phosphatidylserine. CDP-diacylglycerol + L-Serine <=> CMP + Phosphatidylserine (R01800, EC 2.7.8.8). Catalysed by CDP-diacylglycerol---serine O-phosphatidyltransferase: NT05HA_1719.
L-Serine => L-Tryptophan. L-Serine + Indoleglycerol phosphate <=> L-Tryptophan + D-Glyceraldehyde 3-phosphate + H2O (R02722, EC 4.2.1.20). Catalysed by tryptophan synthase alpha chain: NT05HA_0826; tryptophan synthase beta chain: NT05HA_0825.
D-Glycerate <=> Hydroxypyruvate. D-Glycerate + NAD+ <=> Hydroxypyruvate + NADH + H+ (R01388, EC 1.1.1.29). Catalysed by glycerate dehydrogenase: NT05HA_0663.
D-Glycerate => 2-Phospho-D-glycerate. D-Glycerate + ATP <=> 2-Phospho-D-glycerate + ADP (R08572, EC 2.7.1.165). Catalysed by glycerate 2-kinase: NT05HA_1448.
2-Phospho-D-glycerate <=> 3-Phospho-D-glycerate (R01518, EC 5.4.2.11). Catalysed by 2,3-bisphosphoglycerate-dependent phosphoglycerate mutase: NT05HA_2107.

Modules complete in this genome
Serine biosynthesis, glycerate-3P => serine (M00020)
